Pathway: Degradation of aromatic compounds - Halorubrum lacusprofundi
KEGG pathway hla01220
Organism: Halorubrum lacusprofundi (Prokaryotes > Archaea > Methanobacteriota > Halorubrum)
The steps and any description are KEGG's general ones. This genome's genes are matched to them by orthology.
Class: Pathway map

[Reactions]
- Catechol => 2-Hydroxymuconate semialdehyde. Catechol + Oxygen <=> 2-Hydroxymuconate semialdehyde (R00816, EC 1.13.11.2). Catalysed by catechol 2,3-dioxygenase: Hlac_0509.
- 4-Methylcatechol => 2-Hydroxy-5-methyl-cis,cis-muconic semialdehyde. 4-Methylcatechol + Oxygen <=> 2-Hydroxy-5-methyl-cis,cis-muconic semialdehyde (R05295, EC 1.13.11.2). Catalysed by catechol 2,3-dioxygenase: Hlac_0509.
- 2-Oxo-2,3-dihydrofuran-5-acetate => 3-Oxoadipate. 2-Oxo-2,3-dihydrofuran-5-acetate + H2O <=> 3-Oxoadipate (R02991, EC 3.1.1.24). Catalysed by 3-oxoadipate enol-lactonase: Hlac_0720, Hlac_2379.
- 2-Carboxy-2,5-dihydro-5-oxofuran-2-acetate => 2-Oxo-2,3-dihydrofuran-5-acetate. 2-Carboxy-2,5-dihydro-5-oxofuran-2-acetate <=> 2-Oxo-2,3-dihydrofuran-5-acetate + CO2 (R03470, EC 4.1.1.44). Catalysed by 4-carboxymuconolactone decarboxylase: Hlac_1176.
- 2,3-Dihydroxytoluene => 2-Hydroxy-6-keto-2,4-heptadienoate. 2,3-Dihydroxytoluene + Oxygen <=> 2-Hydroxy-6-keto-2,4-heptadienoate (R04089, EC 1.13.11.2). Catalysed by catechol 2,3-dioxygenase: Hlac_0509.
- 3-Vinylcatechol => 2-Hydroxy-6-oxoocta-2,4,7-trienoate. 3-Vinylcatechol + Oxygen <=> 2-Hydroxy-6-oxoocta-2,4,7-trienoate (R05404, EC 1.13.11.2). Catalysed by catechol 2,3-dioxygenase: Hlac_0509.
- 1-Hydroxymethylnaphthalene => 1-Naphthaldehyde. 1-Hydroxymethylnaphthalene + NAD+ <=> 1-Naphthaldehyde + NADH + H+ (R06917, EC 1.1.1.1). Catalysed by alcohol dehydrogenase, propanol-preferring: Hlac_0730.
- (2-Naphthyl)methanol => 2-Naphthaldehyde. (2-Naphthyl)methanol + NAD+ <=> 2-Naphthaldehyde + NADH + H+ (R06927, EC 1.1.1.1). Catalysed by alcohol dehydrogenase, propanol-preferring: Hlac_0730.
